One subsystem of blankName (QuantitativeBiology/ai-hackathon-humangem), a genome-scale metabolic model of Homo sapiens: 80 reactions and 95 genes.

1. carbonate hydro-lyase (carbon-dioxide-forming), EC 4.2.1.1
   CO2 + H2O ⇌ H+ + HCO3-  (extracellular)
   Genes: CA12 or CA2 or CA9 or CA14 or CA6 or CA4
   Evidence: PMID 10938543, 11493685, 12713833, 12747791, 14640555, 17259996, 17504134, 17826101, 7011879, 7672338

2. carbonate hydro-lyase (carbon-dioxide-forming), EC 4.2.1.1
   CO2 + H2O ⇌ H+ + HCO3-  (cytosol)
   Genes: CA2 or CA1 or CA3 or CA7 or CA13

3. methanol:hydrogen-peroxide oxidoreductase, EC 1.11.1.6, 1.11.1.7
   H2O2 + methanol → formaldehyde + 2 H2O  (cytosol)
   Genes: PRDX6 or EPX or CAT or PXDN or LPO
   Evidence: PMID 12054464

4. methanol:NAD+ oxidoreductase, EC 1.1.1.244
   methanol + NAD+ → formaldehyde + H+ + NADH  (cytosol)
   Genes: ADHFE1 or ADH6 or PTGR3 or ADH1A or ADH7 or ADH1B or ADH5 or ADH4 or ADH1C

5. MAR05127
   NH4+ ⇌ H+ + NH3  (cytosol)

6. MAR05128
   NH4+ ⇌ H+ + NH3  (extracellular)

7. Triphosphate phosphohydrolase, EC 3.6.1.25
   H2O + triphosphate → H+ + Pi + PPi  (cytosol)
   Evidence: PMID 11278456

8. diphosphate phosphohydrolase
   H2O + PPi → H+ + 2 Pi  (nucleus)
   Genes: LHPP or PPA2 or PRUNE1 or PPA1

9. Triphosphate phosphohydrolase
   H2O + triphosphate → H+ + Pi + PPi  (mitochondria)

10. MAR08752, EC 1.11.1.7, 1.11.1.8, 1.11.2.2
   H2O2 + methanol → formaldehyde + 2 H2O  (lysosome)
   Genes: MPO or TPO or PRDX6 or EPX or LPO

11. Ferredoxin:NADP+ oxidoreductase, EC 1.18.1.2
   H+ + NADP+ + 2 reduced ferredoxin ⇌ NADPH + 2 oxidized ferredoxin  (mitochondria)
   Genes: FDXR

12. Thioredoxin (Ubiquinone 10) Reductase (NADPH), EC 1.8.1.9
   H+ + NADPH + ubiquinone → NADP+ + ubiquinol  (cytosol)
   Genes: TXNRD1
   Evidence: PMID 12435734, 8577704, 8999974

13. Thioredoxin (Ubiquinone 10) Reductase (NADH), EC 1.8.1.9
   H+ + NADH + ubiquinone → NAD+ + ubiquinol  (cytosol)
   Genes: TXNRD1
   Evidence: PMID 12435734, 8577704, 8999974

14. Steroyl Coenzyme A, Hydrogen-Donor:Oxygen Oxidoreductase Polyunsaturated Fatty Acid Biosynthesis, EC 1.14.19.1
   2 ferrocytochrome B5 + 2 H+ + O2 + palmitoyl-CoA → 2 ferricytochrome B5 + 2 H2O + palmitoleoyl-CoA  (cytosol)
   Genes: SCD or SCD5
   Evidence: PMID 15907797, 17530838, 18286258

15. Steroyl Coenzyme A, Hydrogen-Donor:Oxygen Oxidoreductase Polyunsaturated Fatty Acid Biosynthesis, EC 1.14.19.1
   2 ferrocytochrome B5 + 2 H+ + O2 + stearoyl-CoA → 2 ferricytochrome B5 + 2 H2O + oleoyl-CoA  (cytosol)
   Genes: SCD or SCD5
   Evidence: PMID 15907797, 17530838, 18286258

16. 2-Amino-4-Hydroxy-6- (Erythro-1, 2, 3-Trihydroxypropyl) Dihydropteridine Triphosphate Phosphohydrolase (Alkaline Optimum), EC 3.1.3.1
   3 H2O + 6-[(1S,2R)-1,2-dihydroxy-3-triphosphooxypropyl]-7,8-dihydropterin ⇌ dihydroneopterin + 2 H+ + 3 Pi  (extracellular)
   Genes: ALPL
   Evidence: PMID 1730777

17. 3, 4-Dihydroxymandelaldehyde:NAD+ Oxidoreductase Tyrosine Metabolism, EC 1.2.1.5
   H2O + NAD+ + 3,4-dihydroxymandelaldehyde ⇌ 2 H+ + NADH + 3,4-dihydroxymandelate  (mitochondria)
   Genes: ALDH3B1 or ALDH3A1 or ALDH3B2 or ALDH1A3
   Evidence: PMID 10424772, 11958479, 3466164

18. 3, 4-Dihydroxymandelaldehyde:NADP+ Oxidoreductase Tyrosine Metabolism, EC 1.2.1.5
   H2O + NADP+ + 3,4-dihydroxymandelaldehyde → 2 H+ + NADPH + 3,4-dihydroxymandelate  (mitochondria)
   Genes: ALDH3B1 or ALDH3A1 or ALDH3B2 or ALDH1A3
   Evidence: PMID 11790142, 12604221

19. 3-Methoxy-4-Hydroxyphenylacetaldehyde:NAD+ Oxidoreductase Tyrosine Metabolism, EC 1.2.1.5
   H2O + NAD+ + 3-methoxy-4-hydroxyphenylacetaldehyde ⇌ 2 H+ + NADH + homovanillate  (mitochondria)
   Genes: ALDH3B1 or ALDH3A1 or ALDH3B2 or ALDH1A3
   Evidence: PMID 17379813, 18621017

20. 3-Methoxy-4-Hydroxyphenylacetaldehyde:NADP+ Oxidoreductase Tyrosine Metabolism, EC 1.2.1.5
   H2O + NADP+ + 3-methoxy-4-hydroxyphenylacetaldehyde → 2 H+ + NADPH + homovanillate  (mitochondria)
   Genes: ALDH3B1 or ALDH3A1 or ALDH3B2 or ALDH1A3
   Evidence: PMID 1898068

21. 3-Methoxy-4-Hydroxyphenylglycolaldehyde:NAD+ Oxidoreductase Tyrosine Metabolism, EC 1.2.1.5
   H2O + NAD+ + 3-methoxy-4-hydroxyphenylglycolaldehyde ⇌ 2 H+ + NADH + vanillylmandelate  (mitochondria)
   Genes: ALDH3B1 or ALDH3A1 or ALDH3B2 or ALDH1A3
   Evidence: PMID 17379813, 18621017

22. 3-Methoxy-4-Hydroxyphenylglycolaldehyde:NADP+ Oxidoreductase Tyrosine Metabolism, EC 1.2.1.5
   H2O + NADP+ + 3-methoxy-4-hydroxyphenylglycolaldehyde → 2 H+ + NADPH + vanillylmandelate  (mitochondria)
   Genes: ALDH3B1 or ALDH3A1 or ALDH3B2 or ALDH1A3
   Evidence: PMID 17379813, 18621017

23. Uroporphyrinogen I Carboxy-Lyase, EC 4.1.1.37
   4 H+ + uroporphyrinogen I ⇌ 4 CO2 + coproporphyrinogen I  (extracellular)
   Genes: UROD
   Evidence: PMID 17360334

24. Sterol O-Acyltransferase, EC 2.3.1.26
   cholesterol + (2E)-hexadecenoyl-CoA → cholesterol-ester-palmn + CoA  (endoplasmic reticulum)
   Genes: SOAT1 or SOAT2
   Evidence: PMID 2760547, 7822296, 9242919

25. Glycerol-3-Phosphate 1-O-Acyltransferase, EC 2.3.1.15
   sn-glycerol-3-phosphate + (2E)-hexadecenoyl-CoA → 1-acylglycerol-3P-palmn + CoA  (cytosol)
   Genes: GPAT3 or GPAT4
   Evidence: PMID 12573444, 17170135, 17389595

26. D-Galactosyl-N-Acetyl-D-Galactosaminyl- (N-Acetylneuraminyl)-D- Galactosyl-D-Glucosylceramide Galactohydrolase, EC 3.2.1.23
   H2O + GM1 → galactose + GM2  (extracellular)
   Genes: GLB1
   Evidence: PMID 12133002, 4475632, 5810070

27. 2-Deoxyuridine 5-Diphosphate:Oxidized-Thioredoxin 2-Oxidoreductase, EC 1.17.4.1
   dADP + H2O + oxidized thioredoxin → ADP + thioredoxin  (mitochondria)
   Genes: (RRM2B and TXN2 and RRM1 and RRM2) or (RRM2B and TXN and RRM1 and RRM2)
   Evidence: PMID 5553404, 5671058

28. 2-Deoxyuridine 5-Diphosphate:Oxidized-Thioredoxin 2-Oxidoreductase, EC 1.17.4.1
   dGDP + H2O + oxidized thioredoxin → GDP + thioredoxin  (mitochondria)
   Genes: (RRM2B and TXN2 and RRM1 and RRM2) or (RRM2B and TXN and RRM1 and RRM2)
   Evidence: PMID 5553404, 5671058

29. Long-Chain-Acyl Coenzyme A Dehydrogenase, EC 2.3.1.86
   gamma-linolenoyl-CoA + 4 H+ + 2 malonyl-CoA + 2 NADPH + 2 O2 → 4 CO2 + 2 CoA + dihomo-gamma-linolenoyl-CoA + 2 H2O + 2 NADP+  (endoplasmic reticulum)

30. Dihydrolipoyl Dehydrogenase, EC 1.8.1.4
   H+ + H2O2 + thiocyanate ⇌ H2O + hypothiocyanite  (extracellular)
   Genes: LPO
   Evidence: PMID 11013238, 9665099

31. Dihydrolipoyl Dehydrogenase, EC 1.8.1.4
   H+ + H2O2 + thiocyanate ⇌ H2O + hypothiocyanite  (lysosome)
   Genes: MPO or PRDX6
   Evidence: PMID 11013238, 9665099

32. MAR02639
   H2O + beta-casomorphin ⇌ isoleucine + beta-casomorphin (1-6)  (extracellular)
   Genes: ACE2
   Evidence: PMID 10969042, 11815627

33. MAR02641, EC 3.1.6.2
   H2O + neocasomorphin ⇌ isoleucine + neocasomorphin (1-5)  (extracellular)
   Genes: ACE2
   Evidence: PMID 10969042, 11815627

34. MAR02643
   H2O + apelin-13 ⇌ phenylalanine + apelin-(1-12)  (extracellular)
   Genes: ACE2
   Evidence: PMID 10969042, 11384769, 11815627

35. Chymase, EC 3.4.21.39
   2 H2O + kinetensin ⇌ leucine + phenylalanine + kinetensin 1-7  (extracellular)
   Genes: CMA1
   Evidence: PMID 1800960

36. Carboxypeptidase A, EC 3.4.17.1
   H2O + kinetensin ⇌ leucine + kinetensin 1-8  (extracellular)
   Genes: CPA1 or CPA2 or CPA5 or CPA6
   Evidence: PMID 1800960

37. Carboxypeptidase A, EC 3.4.17.1
   H2O + neuromedin N ⇌ leucine + neuromedin N(1-4)  (extracellular)
   Genes: CPA1 or CPA2 or CPA5 or CPA6
   Evidence: PMID 1309362

38. Peroxidase, EC 1.11.1.7
   3 H2O2 + 2 Cyanosulfurous Acid Anion → 6 H+ + 2 H2O + 2 sulfite + 2 Cyanate  (cytosol)
   Genes: TPO or PRDX6
   Evidence: PMID 11013238

39. Peroxidase, EC 1.11.1.7
   3 H2O2 + 2 Cyanosulfurous Acid Anion → 6 H+ + 2 H2O + 2 sulfite + 2 Cyanate  (extracellular)
   Genes: LPO
   Evidence: PMID 11013238

40. Peroxidase, EC 1.11.1.7
   3 H2O2 + 2 Cyanosulfurous Acid Anion → 6 H+ + 2 H2O + 2 sulfite + 2 Cyanate  (lysosome)
   Genes: MPO or PRDX6
   Evidence: PMID 11013238

41. Peroxidase, EC 1.11.1.7
   3 H2O2 + 2 Cyanosulfurous Acid Anion → 6 H+ + 2 H2O + 2 sulfite + 2 Cyanate  (nucleus)
   Genes: MPO
   Evidence: PMID 11013238

42. Neurolysin, EC 3.4.24.16
   H2O + neurotensin ⇌ neurotensin 1-10 + neurotensin 11-13  (mitochondria)
   Genes: NLN
   Evidence: PMID 11284698, 8869556, 9257187

43. Thimet Oligopeptidase, EC 3.4.24.15
   2 H2O + Dynorphin B ⇌ dynorphin A-(1-5) + Dynorphin B (10-13) + Dynorphin B (6-9)  (cytosol)
   Evidence: PMID 11284698, 8373360

44. 2',3'-Cyclic-Nucleotide 3'-Phosphodiesterase, EC 3.1.4.37
   H2O + 2,3-cyclic-UMP ⇌ H+ + 3-UMP  (extracellular)
   Genes: CNP
   Evidence: PMID 12225906

45. Steroid 21-Monooxygenase, EC 1.14.99.10
   H+ + NADH + O2 + allopregnanolone → H2O + NAD+ + 21-hydroxyallopregnanolone  (endoplasmic reticulum)
   Genes: CYP21A2
   Evidence: PMID 12376740

46. MAR03039
   H+ + NADH + O2 + 8-Dehydrocholesterol → H2O + NAD+ + 27Alpha-Hydroxy-8-Dehydrocholesterol  (cytosol)
   Evidence: PMID 11254748, 12581873

47. MAR03040
   H+ + NADH + O2 + 8-Dehydrocholesterol → H2O + NAD+ + 27Alpha-Hydroxy-8-Dehydrocholesterol  (mitochondria)
   Genes: CYP27A1
   Evidence: PMID 11254748, 12581873

48. Tripeptidyl-Peptidase I, EC 3.4.14.9
   H2O + neuromedin B ⇌ neuromedin B(1-3) + neuromedin B(4-10)  (lysosome)
   Genes: TPP1
   Evidence: PMID 12038963

49. Glucuronosyltransferase, EC 2.4.1.17
   UDP-glucuronate + 3-carboxy-alpha-chromanol → UDP + alpha-CEHC-glucuronide  (endoplasmic reticulum)
   Genes: UGT2B10 or UGT2B28 or UGT2B4 or UGT1A6 or UGT2B7 or UGT2B15 or UGT2B17 or UGT2B11 or UGT1A5 or UGT1A9 or UGT1A1 or UGT1A10 or UGT1A3 or UGT1A7 or UGT1A4
   Evidence: PMID 10191290

50. Glucuronosyltransferase, EC 2.4.1.17
   UDP-glucuronate + gamma-carboxyethyl-hydroxychroman → UDP + gamma-CEHC-glucuronide  (endoplasmic reticulum)
   Genes: UGT2B10 or UGT2B28 or UGT2B4 or UGT1A6 or UGT2B7 or UGT2B15 or UGT2B17 or UGT2B11 or UGT1A5 or UGT1A9 or UGT1A1 or UGT1A10 or UGT1A3 or UGT1A7 or UGT1A4
   Evidence: PMID 10191290

51. MAR03126, EC 2.5.1.18
   H2O + 5-Ht-Moduline ⇌ L-Leucyl-L-Serine + L-Alanyl-L-Leucine  (cytosol)
   Evidence: PMID 10440096

52. Peptidyl-Dipeptidase A, EC 3.4.15.1
   H2O + N-acetyl-seryl-aspartyl-lysyl-proline ⇌ N-acetyl-seryl-aspartate + lysyl-proline  (extracellular)
   Genes: ACE2 or ACE
   Evidence: PMID 11244003

53. Quinine 3-Monooxygenase, EC 1.14.13.67
   H+ + NADPH + O2 + Diazepam → formaldehyde + H2O + NADP+ + Nordazepam  (cytosol)
   Evidence: PMID 9586962

54. Quinine 3-Monooxygenase, EC 1.14.13.67
   H+ + NADPH + O2 + Diazepam → H2O + NADP+ + formaldehyde + Nordazepam  (endoplasmic reticulum)
   Genes: CYP3A4
   Evidence: PMID 9586962

55. Peroxidase, EC 1.11.1.7
   chloride + H+ + H2O2 ⇌ H2O + hypochlorite  (extracellular)
   Genes: LPO
   Evidence: PMID 10753880

56. Peroxidase, EC 1.11.1.7
   H+ + nitrite + hypochlorite ⇌ H2O + nitryl-chloride  (extracellular)
   Genes: LPO
   Evidence: PMID 9450756

57. Peroxidase, EC 1.11.1.7
   H+ + H2O2 + chloride ⇌ H2O + hypochlorite  (lysosome)
   Genes: MPO or PRDX6
   Evidence: PMID 10753880

58. Peroxidase, EC 1.11.1.7
   H+ + hypochlorite + nitrite ⇌ H2O + nitryl-chloride  (lysosome)
   Genes: MPO or PRDX6
   Evidence: PMID 9450756

59. Peroxidase, EC 1.11.1.7
   H+ + H2O2 + chloride ⇌ H2O + hypochlorite  (nucleus)
   Genes: MPO
   Evidence: PMID 10753880

60. Peroxidase, EC 1.11.1.7
   H+ + hypochlorite + nitrite ⇌ H2O + nitryl-chloride  (nucleus)
   Genes: MPO
   Evidence: PMID 9450756

61. Beta-Glucuronidase, EC 3.2.1.31
   H2O + gamma-CEHC-glucuronide ⇌ H+ + glucuronate + gamma-carboxyethyl-hydroxychroman  (extracellular)
   Genes: KL
   Evidence: PMID 10191290

62. Beta-Glucuronidase, EC 3.2.1.31
   H2O + alpha-CEHC-glucuronide ⇌ H+ + glucuronate + 3-carboxy-alpha-chromanol  (extracellular)
   Genes: KL
   Evidence: PMID 10191290, 10690708, 11087858, 11818531

63. Beta-Glucuronidase, EC 3.2.1.31
   H2O + gamma-CEHC-glucuronide ⇌ glucuronate + H+ + gamma-carboxyethyl-hydroxychroman  (lysosome)
   Genes: GUSB
   Evidence: PMID 10191290

64. Beta-Glucuronidase, EC 3.2.1.31
   H2O + alpha-CEHC-glucuronide ⇌ glucuronate + H+ + 3-carboxy-alpha-chromanol  (lysosome)
   Genes: GUSB
   Evidence: PMID 10191290, 10690708, 11087858, 11818531

65. Glucuronosyltransferase, EC 2.4.1.17
   UDP-glucuronate + 2-Hydroxyamino-3,8-Dimethylimidazo[4,5-F]Quinoxaline → H+ + UDP + 2-Hydroxyamino-Meiqx-N2-(Beta-1-Glucosiduronyl)-2-Hydroxyamino-3,8-Dimethylimidazo[4,5-F]Quinoxaline  (cytosol)
   Genes: UGT1A1
   Evidence: PMID 10537291

66. Glucuronosyltransferase, EC 2.4.1.17
   UDP-glucuronate + 2-Hydroxyamino-3,8-Dimethylimidazo[4,5-F]Quinoxaline → H+ + UDP + 2-Hydroxyamino-Meiqx-N2-(Beta-1-Glucosiduronyl)-2-Hydroxyamino-3,8-Dimethylimidazo[4,5-F]Quinoxaline  (endoplasmic reticulum)
   Genes: UGT2B10 or UGT2B28 or UGT2B4 or UGT1A6 or UGT2B7 or UGT2B15 or UGT2B17 or UGT2B11 or UGT1A5 or UGT1A9 or UGT1A1 or UGT1A10 or UGT1A3 or UGT1A7 or UGT1A4
   Evidence: PMID 10537291

67. MAR03261
   3 DHA + 5 H+ + 5 O2- → 3 10-peroxy-docosahexaenoate + 4 H2O  (cytosol)
   Evidence: PMID 10694406

68. MAR03914, EC 1.14.13.30
   3-(methylthio)propionic acid ⇌ Methanethiol + Acrylate  (cytosol)
   Evidence: PMID 479166

69. P-Cresol Sulfate Formation from P-Cresol
   PAPS + P-Cresol → PAP + P-Cresol Sulfate  (cytosol)
   Genes: SULT1A1
   Evidence: PMID 19667173, 22306194

70. Indoxyl Formation from Indole
   H2O + NADP+ + Indole → 2 H+ + NADPH + Indoxyl  (cytosol)
   Genes: CYP2E1
   Evidence: PMID 11808865, 12064372, 21343587

71. Indoxyl Sulfate Formation from Indoxyl
   PAPS + Indoxyl → PAP + Indoxyl Sulfate  (cytosol)
   Genes: SULT1A1
   Evidence: PMID 11808865, 12064372, 21343587

72. Band Membrane Protein-Methyltransferase
   SAM + Band Membrane Protein (Universal, Erythrocyte --> 2.1,3,4.1) ⇌ H+ + SAH + Band Membrane Protein (Methylated, Universal, Erythrocyte -> 2.1,3,4.1)  (cytosol)
   Evidence: PMID 21749716

73. Oxaloacetate Decarboxylase
   H+ + OAA → CO2 + pyruvate  (cytosol)
   Genes: FAHD1
   Evidence: PMID 25575590

74. Transport of De-Fuc Form of Pa6, Lysosomal
   de-Fuc form of PA6 (wo peptide linkage) [cytosol] ⇌ de-Fuc form of PA6 (wo peptide linkage) [lysosome]

75. MAR10070
   oxidized dithiothreitol + 3-hydroxy-2-methyl-3-phytyl-2,3-dihydronaphthoquinone → dithiothreitol + 2,3-epoxy-2,3-dihydro-2-methyl-3-phytyl-1,4-naphthoquinone  (cytosol)

76. MAR20110
   H+ + OAA → CO2 + pyruvate  (mitochondria)
   Genes: FAHD1
   Evidence: PMID 25575590

77. MAR20111, EC 2.3.3.9
   acetyl-CoA + glyoxalate + H2O → CoA + H+ + malate  (mitochondria)
   Genes: CLYBL
   Evidence: PMID 24334609

78. MAR20014
   FADH2 + O2 → FAD + H2O2  (peroxisome)
   Genes: ACOX1 or ACOX2 or ACOX3 or DAO or DDO or NOS2 or PAOX or PIPOX or XDH
   Evidence: PMID 30378035

79. MAR20167
   ubiquinone [mitochondria] + FMNH2 [cytosol] ⇌ FMN [cytosol] + ubiquinol [mitochondria]
   Genes: DHODH
   Evidence: PMID 34428349

80. MAR20168
   [protein]-N6-(lipoyl)lysine [cytosol] → lipoamide [mitochondria]
   Genes: LIPT1
   Evidence: PMID 29987032

Subsystem: Miscellaneous